Pathway: Tyrosine metabolism - Acidovorax carolinensis P4
KEGG pathway acip00350
Organism: Acidovorax carolinensis P4 (Prokaryotes > Bacteria > Betaproteobacteria > Acidovorax)
Derived from the reference map by orthology, which does not show that the pathway is active here.
Class: Metabolism > Amino acid metabolism

[Tyrosine degradation, tyrosine => homogentisate (module M00044, partly present)]
(1) L-Tyrosine <=> 3-(4-Hydroxyphenyl)pyruvate. L-Tyrosine + 2-Oxoglutarate <=> 3-(4-Hydroxyphenyl)pyruvate + L-Glutamate (R00734, EC 2.6.1.57, 2.6.1.9). Catalysed by histidinol-phosphate aminotransferase: CBP36_08320, CBP36_15670; aromatic-amino-acid transaminase: CBP36_10135.
(2) 3-(4-Hydroxyphenyl)pyruvate => Homogentisate. 3-(4-Hydroxyphenyl)pyruvate + Oxygen <=> Homogentisate + CO2 (R02521, EC 1.13.11.27). Catalysed by 4-hydroxyphenylpyruvate dioxygenase: CBP36_02875.
(3) Homogentisate => 4-Maleylacetoacetate. Reaction R02519. No gene is listed for this step.
(4) 4-Maleylacetoacetate <=> 4-Fumarylacetoacetate (R03181, EC 5.2.1.2). Catalysed by maleylacetoacetate isomerase: CBP36_09285.
(5) 4-Fumarylacetoacetate => Acetoacetate + Fumarate. Acetoacetate + Fumarate <=> 4-Fumarylacetoacetate + H2O (R01364, EC 3.7.1.2). Catalysed by fumarylacetoacetase: CBP36_04600, CBP36_12445, CBP36_20240, CBP36_20935; fumarylacetoacetate (FAA) hydrolase: CBP36_02275.

[Further reactions]
2-Hydroxy-5-carboxymethylmuconate semialdehyde <=> 5-Carboxymethyl-2-hydroxymuconate. 2-Hydroxy-5-carboxymethylmuconate semialdehyde + NAD+ + H2O <=> 5-Carboxymethyl-2-hydroxymuconate + NADH + H+ (R04418, EC 1.1.1.312). Catalysed by 2-hydroxy-4-carboxymuconate semialdehyde hemiacetal dehydrogenase: CBP36_05705, CBP36_20295.
5-Carboxymethyl-2-hydroxymuconate <=> 5-Carboxy-2-oxohept-3-enedioate (R04379, EC 5.3.3.10). Catalysed by 5-carboxymethyl-2-hydroxymuconate isomerase: CBP36_04635.
2,5-Dihydroxybenzoate => Maleylpyruvate. 2,5-Dihydroxybenzoate + Oxygen <=> Maleylpyruvate (R02656, EC 1.13.11.4). Catalysed by gentisate 1,2-dioxygenase: CBP36_05795.
3-Fumarylpyruvate => Pyruvate + Fumarate. 3-Fumarylpyruvate + H2O <=> Fumarate + Pyruvate (R01085, EC 3.7.1.20). Catalysed by fumarylpyruvate hydrolase: CBP36_09275.
2-Hydroxy-5-carboxymethylmuconate semialdehyde <=> 5-Carboxymethyl-2-hydroxymuconate. 2-Hydroxy-5-carboxymethylmuconate semialdehyde + NADP+ + H2O <=> 5-Carboxymethyl-2-hydroxymuconate + NADPH + H+ (R04419, EC 1.1.1.312). Catalysed by 2-hydroxy-4-carboxymuconate semialdehyde hemiacetal dehydrogenase: CBP36_05705, CBP36_20295.
2,4-Dihydroxyhept-2-enedioate => Succinate semialdehyde. Succinate semialdehyde + Pyruvate <=> 2,4-Dihydroxyhept-2-enedioate (R01647, EC 4.1.2.52). Catalysed by 4-hydroxy-2-oxoheptanedioate aldolase: CBP36_20445.
Succinate semialdehyde => Succinate. Succinate semialdehyde + NAD+ + H2O <=> Succinate + NADH + H+ (R00713, EC 1.2.1.16). Catalysed by succinate-semialdehyde dehydrogenase / glutarate-semialdehyde dehydrogenase: CBP36_00910, gabD (CBP36_10460).
Succinate semialdehyde => Succinate. Succinate semialdehyde + NADP+ + H2O <=> Succinate + NADPH + H+ (R00714, EC 1.2.1.16, 1.2.1.79). Catalysed by succinate-semialdehyde dehydrogenase / glutarate-semialdehyde dehydrogenase: CBP36_00910, gabD.
3,4-Dihydroxyphenylethyleneglycol <=> 3,4-Dihydroxymandelaldehyde. 3,4-Dihydroxyphenylethyleneglycol + NAD+ <=> 3,4-Dihydroxymandelaldehyde + NADH + H+ (R04880, EC 1.1.1.1). Catalysed by S-(hydroxymethyl)glutathione dehydrogenase / alcohol dehydrogenase: CBP36_06710.

[Compounds on the reference map, across all species]
Pyruvate; Succinate; L-Tyrosine; Fumarate; Phenol; Acetoacetate; Succinate semialdehyde; 3,4-Dihydroxy-L-phenylalanine; Tyramine; Hydroquinone; Homogentisate; L-Noradrenaline; 2,5-Dihydroxybenzoate; 4-Hydroxyphenylacetate; L-Adrenaline; 4-Coumarate; Dopaquinone; 4-Maleylacetoacetate; 3,5-Diiodo-L-tyrosine; 4-Fumarylacetoacetate; 3,4-Dihydroxyphenylacetate; 3-(4-Hydroxyphenyl)pyruvate; Maleic acid; L-Dopachrome; Thyroxine; Rosmarinate; Maleylpyruvate; N-Methyltyramine; Triiodothyronine; 3-Fumarylpyruvate; 3-Iodo-L-tyrosine; 2-Oxohept-3-enedioate; 4-Chlorophenylacetate; Dopamine; 4-Hydroxyphenylacetaldehyde; (R)-3-(4-Hydroxyphenyl)lactate; 3,4-Dihydroxyphenylacetaldehyde; 3-(3,4-Dihydroxyphenyl)pyruvate; 5-Carboxy-2-oxohept-3-enedioate; 5,6-Dihydroxyindole-2-carboxylate; 5-Carboxymethyl-2-hydroxymuconate; 3-Amino-3-(4-hydroxyphenyl)propanoate; 2-Hydroxy-5-carboxymethylmuconate semialdehyde; 4-(L-Alanin-3-yl)-2-hydroxy-cis,cis-muconate 6-semialdehyde; 5-(L-Alanin-3-yl)-2-hydroxy-cis,cis-muconate 6-semialdehyde; 4-Hydroxyphenylacetyl-CoA; 2-Hydroxy-3-(4-hydroxyphenyl)propenoate; 3,4-Dihydroxyphenylethyleneglycol; 3,4-Dihydroxymandelaldehyde; 5,6-Dihydroxyindole; Indole-5,6-quinone; 3,4-Dihydroxymandelate; 3-Methoxy-4-hydroxyphenylacetaldehyde; Homovanillate; 3-Methoxy-4-hydroxyphenylglycolaldehyde; 3-Methoxy-4-hydroxymandelate; Gentisate aldehyde; 3-Methoxytyramine; L-Metanephrine; L-Normetanephrine; 3-Hydroxyphenylacetate; 3-Methoxy-4-hydroxyphenylethyleneglycol; 4-Hydroxyphenylacetylglutamic acid; p-Hydroxyphenylacetylglycine; 2-Hydroxyhepta-2,4-dienedioate; 2-Carboxy-2,3-dihydro-5,6-dihydroxyindole; 4-Hydroxyphenylethanol; Salidroside; Stizolobate; Stizolobinate; Hordenine; 2,4-Dihydroxyhept-2-enedioate; 3,4-Dihydroxyphenylpropanoate; Cysteinyldopa; Phaeomelanin; Eumelanin; 5,6-Indolequinone-2-carboxylic acid; (R)-3-(3,4-Dihydroxyphenyl)lactate; Atromentin

[Related pathways]
Citrate cycle (TCA cycle); Phenylalanine metabolism; Phenylalanine, tyrosine and tryptophan biosynthesis; Pyruvate metabolism; Dioxin degradation; Butanoate metabolism
